ecModel (SysBioChalmers/EnzymeConstrained_humanModels): Leukotriene metabolism (part 1 of 5)
Organism: Homo sapiens
960 reactions and 115 genes.

1. HMR_1287, EC 1.14.13.34
   H+ + leukotriene E4 + NADPH + O2 → 20-hydroxy-LTE4 + H2O + NADP+  (peroxisome)

2. (No1) (HMR_1288No1)
   20-hydroxy-LTE4 [peroxisome] + NAD+ [peroxisome] + 1.5288e-07 prot_P11766 [extracellular] → 20-oxo-LTE4 [peroxisome] + H+ [peroxisome] + NADH [peroxisome]
   Genes: ADH5

3. (arm) (arm_HMR_1289)
   20-oxo-LTE4 + H2O + NAD+ → pmet_HMR_1289  (peroxisome)
   Genes: ALDH3A2 or ALDH2 or ALDH1B1 or ALDH9A1

4. (No1) (HMR_1289No1)
   7.9365e-05 prot_P51648 [extracellular] + pmet_HMR_1289 [peroxisome] → 20-COOH-LTE4 [peroxisome] + 2 H+ [peroxisome] + NADH [peroxisome]
   Genes: ALDH3A2

5. (reversible) (arm) (arm_HMR_1290_REV)
   20-COOH-LTE4 + ATP + CoA → pmet_HMR_1290_REV  (peroxisome)
   Genes: ACSL4 or ACSL3 or SLC27A2 or ACSL1 or ACSL5

6. (reversible) (No1) (HMR_1290_REVNo1)
   0.0095785 prot_O60488 [extracellular] + pmet_HMR_1290_REV [peroxisome] → 20-COOH-LTE4-CoA [peroxisome] + AMP [peroxisome] + PPi [peroxisome]
   Genes: ACSL4

7. (arm) (arm_HMR_1290)
   20-COOH-LTE4-CoA + AMP + PPi → pmet_HMR_1290  (peroxisome)
   Genes: ACSL4 or ACSL3 or SLC27A2 or ACSL1 or ACSL5

8. (No1) (HMR_1290No1)
   0.00023148 prot_O60488 [extracellular] + pmet_HMR_1290 [peroxisome] → 20-COOH-LTE4 [peroxisome] + ATP [peroxisome] + CoA [peroxisome]
   Genes: ACSL4

9. (No2) (HMR_1290No2)
   0.00023148 prot_O95573 [extracellular] + pmet_HMR_1290 [peroxisome] → 20-COOH-LTE4 [peroxisome] + ATP [peroxisome] + CoA [peroxisome]
   Genes: ACSL3

10. (No3) (HMR_1290No3)
   0.00023148 prot_O14975 [extracellular] + pmet_HMR_1290 [peroxisome] → 20-COOH-LTE4 [peroxisome] + ATP [peroxisome] + CoA [peroxisome]
   Genes: SLC27A2

11. (No4) (HMR_1290No4)
   0.00023148 prot_P33121 [extracellular] + pmet_HMR_1290 [peroxisome] → 20-COOH-LTE4 [peroxisome] + ATP [peroxisome] + CoA [peroxisome]
   Genes: ACSL1

12. (No5) (HMR_1290No5)
   0.00023148 prot_Q9ULC5 [extracellular] + pmet_HMR_1290 [peroxisome] → 20-COOH-LTE4 [peroxisome] + ATP [peroxisome] + CoA [peroxisome]
   Genes: ACSL5

13. (arm) (arm_HMR_1291)
   20-COOH-LTE4-CoA + O2 → pmet_HMR_1291  (peroxisome)
   Genes: ACOX3 or ACOX1

14. (No1) (HMR_1291No1)
   12.8601 prot_O15254 [extracellular] + pmet_HMR_1291 [peroxisome] → (18E)-20-oxo-20-CoA-LTE4 [peroxisome] + H2O2 [peroxisome]
   Genes: ACOX3

15. (No1) (HMR_1292No1)
   (18E)-20-oxo-20-CoA-LTE4 [peroxisome] + H2O [peroxisome] + 1.5288e-07 prot_P40939 [extracellular] + 1.5288e-07 prot_Q08426 [extracellular] + 1.5288e-07 prot_O75521 [extracellular] + 1.5288e-07 prot_P42126 [extracellular] → 18(R)-hydroxy-20-oxo-20-CoA-LTE4 [peroxisome]
   Genes: HADHA and EHHADH and ECI1 and ECI2

16. (No1) (HMR_1293No1)
   18(R)-hydroxy-20-oxo-20-CoA-LTE4 [peroxisome] + NAD+ [peroxisome] + 1.5288e-07 prot_Q08426 [extracellular] + 1.5288e-07 prot_P09110 [extracellular] + 1.5288e-07 prot_P51659 [extracellular] → 20-COOH-18-oxo-LTE4-CoA [peroxisome] + H+ [peroxisome] + NADH [peroxisome]
   Genes: ACAA1 and EHHADH and HSD17B4

17. (No1) (HMR_1294No1)
   20-COOH-18-oxo-LTE4-CoA [peroxisome] + CoA [peroxisome] + 1.8769e-05 prot_P09110 [extracellular] + 1.8769e-05 prot_Q9ULV0 [extracellular] → acetyl-CoA [peroxisome] + omega-COOH-dinor-LTE4-CoA [peroxisome]
   Genes: ACAA1 and MYO5B

18. (arm) (arm_HMR_1296)
   O2 + omega-COOH-dinor-LTE4-CoA → pmet_HMR_1296  (peroxisome)
   Genes: ACOX3 or ACOX1

19. (No1) (HMR_1296No1)
   12.8601 prot_O15254 [extracellular] + pmet_HMR_1296 [peroxisome] → 18-COOH-(16E)-dinor-LTE5-CoA [peroxisome] + 7 H+ [peroxisome]
   Genes: ACOX3

20. (reversible) (arm) (arm_HMR_1297_REV)
   18-COOH-(16E)-dinor-LTE5-CoA + H+ + NADPH → pmet_HMR_1297_REV  (peroxisome)
   Genes: DECR1 or DECR2

21. (reversible) (No1) (HMR_1297_REVNo1)
   2.924e-05 prot_Q16698 [extracellular] + pmet_HMR_1297_REV [peroxisome] → 18-COOH-(15E)-dinor-LTE4-CoA [peroxisome] + NADP+ [peroxisome]
   Genes: DECR1

22. (arm) (arm_HMR_1297)
   18-COOH-(15E)-dinor-LTE4-CoA + NADP+ → pmet_HMR_1297  (peroxisome)
   Genes: DECR1 or DECR2

23. (No1) (HMR_1297No1)
   6.4094e-05 prot_Q16698 [extracellular] + pmet_HMR_1297 [peroxisome] → 18-COOH-(16E)-dinor-LTE5-CoA [peroxisome] + H+ [peroxisome] + NADPH [peroxisome]
   Genes: DECR1

24. (No2) (HMR_1297No2)
   6.4094e-05 prot_Q9NUI1 [extracellular] + pmet_HMR_1297 [peroxisome] → 18-COOH-(16E)-dinor-LTE5-CoA [peroxisome] + H+ [peroxisome] + NADPH [peroxisome]
   Genes: DECR2

25. (reversible) (No1) (HMR_1298_REVNo1)
   18-COOH-(15E)-dinor-LTE4-CoA [peroxisome] + 1.5288e-07 prot_P40939 [extracellular] + 1.5288e-07 prot_Q08426 [extracellular] + 1.5288e-07 prot_O75521 [extracellular] + 1.5288e-07 prot_P42126 [extracellular] → 16e-18-oxo-18-CoA-dinor-LTE4 [peroxisome]
   Genes: HADHA and EHHADH and ECI1 and ECI2

26. (No1) (HMR_1298No1)
   16e-18-oxo-18-CoA-dinor-LTE4 [peroxisome] + 1.5288e-07 prot_P40939 [extracellular] + 1.5288e-07 prot_Q08426 [extracellular] + 1.5288e-07 prot_O75521 [extracellular] + 1.5288e-07 prot_P42126 [extracellular] → 18-COOH-(15E)-dinor-LTE4-CoA [peroxisome]
   Genes: HADHA and EHHADH and ECI1 and ECI2

27. (No1) (HMR_1299No1)
   16e-18-oxo-18-CoA-dinor-LTE4 [peroxisome] + H2O [peroxisome] + 1.5288e-07 prot_P40939 [extracellular] + 1.5288e-07 prot_Q08426 [extracellular] + 1.5288e-07 prot_O75521 [extracellular] + 1.5288e-07 prot_P42126 [extracellular] → 16(S)-hydroxy-18-oxo-18-CoA-LTE4 [peroxisome]
   Genes: HADHA and EHHADH and ECI1 and ECI2

28. (No1) (HMR_1300No1)
   16(S)-hydroxy-18-oxo-18-CoA-LTE4 [peroxisome] + NAD+ [peroxisome] + 1.5288e-07 prot_Q08426 [extracellular] + 1.5288e-07 prot_P09110 [extracellular] + 1.5288e-07 prot_P51659 [extracellular] → 16,18-oxo-18-CoA-dinor-LTE4 [peroxisome] + H+ [peroxisome] + NADH [peroxisome]
   Genes: ACAA1 and EHHADH and HSD17B4

29. (No1) (HMR_1301No1)
   16e-18-oxo-18-CoA-dinor-LTE4 [peroxisome] + CoA [peroxisome] + 1.8769e-05 prot_P09110 [extracellular] + 1.8769e-05 prot_Q9ULV0 [extracellular] → acetyl-CoA [peroxisome] + 5 H+ [peroxisome] + omega-COOH-tetranor-LTE3-CoA [peroxisome]
   Genes: ACAA1 and MYO5B

30. (arm) (arm_HMR_1303)
   5 H+ + O2 + omega-COOH-tetranor-LTE3-CoA → pmet_HMR_1303  (peroxisome)
   Genes: ACOX3 or ACOX1

31. (No1) (HMR_1303No1)
   12.8601 prot_O15254 [extracellular] + pmet_HMR_1303 [peroxisome] → (13E)-tetranor-16-oxo-16-CoA-LTE4 [peroxisome] + H2O2 [peroxisome]
   Genes: ACOX3

32. (arm) (arm_HMR_1304)
   (13E)-tetranor-16-oxo-16-CoA-LTE4 + H2O → pmet_HMR_1304  (peroxisome)
   Genes: ACOT7 or ACOT2 or ACOT1

33. (No1) (HMR_1304No1)
   8.4175e-07 prot_O00154 [extracellular] + pmet_HMR_1304 [peroxisome] → (13E)-tetranor-16-carboxy-LTE4 [peroxisome] + CoA [peroxisome] + H+ [peroxisome]
   Genes: ACOT7

34. (No2) (HMR_1304No2)
   8.4175e-07 prot_P49753 [extracellular] + pmet_HMR_1304 [peroxisome] → (13E)-tetranor-16-carboxy-LTE4 [peroxisome] + CoA [peroxisome] + H+ [peroxisome]
   Genes: ACOT2

35. (No3) (HMR_1304No3)
   8.4175e-07 prot_Q86TX2 [extracellular] + pmet_HMR_1304 [peroxisome] → (13E)-tetranor-16-carboxy-LTE4 [peroxisome] + CoA [peroxisome] + H+ [peroxisome]
   Genes: ACOT1

36. (No2) (HMR_1303No2)
   12.8601 prot_Q15067 [extracellular] + pmet_HMR_1303 [peroxisome] → (13E)-tetranor-16-oxo-16-CoA-LTE4 [peroxisome] + H2O2 [peroxisome]
   Genes: ACOX1

37. (reversible) (No2) (HMR_1297_REVNo2)
   2.924e-05 prot_Q9NUI1 [extracellular] + pmet_HMR_1297_REV [peroxisome] → 18-COOH-(15E)-dinor-LTE4-CoA [peroxisome] + NADP+ [peroxisome]
   Genes: DECR2

38. (No2) (HMR_1296No2)
   12.8601 prot_Q15067 [extracellular] + pmet_HMR_1296 [peroxisome] → 18-COOH-(16E)-dinor-LTE5-CoA [peroxisome] + 7 H+ [peroxisome]
   Genes: ACOX1

39. (reversible) (arm) (arm_HMR_1295_REV)
   H2O + omega-COOH-dinor-LTE4-CoA → pmet_HMR_1295_REV  (peroxisome)
   Genes: ACOT7 or ACOT2 or ACOT1

40. (reversible) (No1) (HMR_1295_REVNo1)
   8.4175e-07 prot_O00154 [extracellular] + pmet_HMR_1295_REV [peroxisome] → 18-COOH-LTE4 [peroxisome] + CoA [peroxisome] + H+ [peroxisome]
   Genes: ACOT7

41. (arm) (arm_HMR_1295)
   18-COOH-LTE4 + CoA + H+ → pmet_HMR_1295  (peroxisome)
   Genes: ACOT7 or ACOT2 or ACOT1

42. (No1) (HMR_1295No1)
   8.4175e-07 prot_O00154 [extracellular] + pmet_HMR_1295 [peroxisome] → H2O [peroxisome] + omega-COOH-dinor-LTE4-CoA [peroxisome]
   Genes: ACOT7

43. (No2) (HMR_1295No2)
   8.4175e-07 prot_P49753 [extracellular] + pmet_HMR_1295 [peroxisome] → H2O [peroxisome] + omega-COOH-dinor-LTE4-CoA [peroxisome]
   Genes: ACOT2

44. (No3) (HMR_1295No3)
   8.4175e-07 prot_Q86TX2 [extracellular] + pmet_HMR_1295 [peroxisome] → H2O [peroxisome] + omega-COOH-dinor-LTE4-CoA [peroxisome]
   Genes: ACOT1

45. (reversible) (No2) (HMR_1295_REVNo2)
   8.4175e-07 prot_P49753 [extracellular] + pmet_HMR_1295_REV [peroxisome] → 18-COOH-LTE4 [peroxisome] + CoA [peroxisome] + H+ [peroxisome]
   Genes: ACOT2

46. (reversible) (No3) (HMR_1295_REVNo3)
   8.4175e-07 prot_Q86TX2 [extracellular] + pmet_HMR_1295_REV [peroxisome] → 18-COOH-LTE4 [peroxisome] + CoA [peroxisome] + H+ [peroxisome]
   Genes: ACOT1

47. (No2) (HMR_1291No2)
   12.8601 prot_Q15067 [extracellular] + pmet_HMR_1291 [peroxisome] → (18E)-20-oxo-20-CoA-LTE4 [peroxisome] + H2O2 [peroxisome]
   Genes: ACOX1

48. (reversible) (No2) (HMR_1290_REVNo2)
   0.0095785 prot_O95573 [extracellular] + pmet_HMR_1290_REV [peroxisome] → 20-COOH-LTE4-CoA [peroxisome] + AMP [peroxisome] + PPi [peroxisome]
   Genes: ACSL3

49. (reversible) (No3) (HMR_1290_REVNo3)
   0.0095785 prot_O14975 [extracellular] + pmet_HMR_1290_REV [peroxisome] → 20-COOH-LTE4-CoA [peroxisome] + AMP [peroxisome] + PPi [peroxisome]
   Genes: SLC27A2

50. (reversible) (No4) (HMR_1290_REVNo4)
   0.0095785 prot_P33121 [extracellular] + pmet_HMR_1290_REV [peroxisome] → 20-COOH-LTE4-CoA [peroxisome] + AMP [peroxisome] + PPi [peroxisome]
   Genes: ACSL1

51. (reversible) (No5) (HMR_1290_REVNo5)
   0.0095785 prot_Q9ULC5 [extracellular] + pmet_HMR_1290_REV [peroxisome] → 20-COOH-LTE4-CoA [peroxisome] + AMP [peroxisome] + PPi [peroxisome]
   Genes: ACSL5

52. (No2) (HMR_1289No2)
   7.9365e-05 prot_P05091 [extracellular] + pmet_HMR_1289 [peroxisome] → 20-COOH-LTE4 [peroxisome] + 2 H+ [peroxisome] + NADH [peroxisome]
   Genes: ALDH2

53. (No3) (HMR_1289No3)
   7.9365e-05 prot_P30837 [extracellular] + pmet_HMR_1289 [peroxisome] → 20-COOH-LTE4 [peroxisome] + 2 H+ [peroxisome] + NADH [peroxisome]
   Genes: ALDH1B1

54. (No4) (HMR_1289No4)
   7.9365e-05 prot_P49189 [extracellular] + pmet_HMR_1289 [peroxisome] → 20-COOH-LTE4 [peroxisome] + 2 H+ [peroxisome] + NADH [peroxisome]
   Genes: ALDH9A1

55. (arm) (arm_HMR_1080)
   H2O + leukotriene A4 → pmet_HMR_1080  (cytosol)
   Genes: LTA4H or RNPEP

56. (No1) (HMR_1080No1)
   0.00013355 prot_P09960 [extracellular] + pmet_HMR_1080 [cytosol] → leukotriene B4 [cytosol]
   Genes: LTA4H

57. (arm) (arm_HMR_1100)
   leukotriene B4 + NAD+ → pmet_HMR_1100  (cytosol)
   Genes: DHRS4 or CBR3

58. (No1) (HMR_1100No1)
   1.1292e-06 prot_Q9BTZ2 [extracellular] + pmet_HMR_1100 [cytosol] → 12-keto-LTB4 [cytosol] + H+ [cytosol] + NADH [cytosol]
   Genes: DHRS4

59. (arm) (arm_HMR_1119)
   12-keto-LTB4 + GSH → pmet_HMR_1119  (cytosol)
   Genes: MGST1 or GSTO2 or GSTP1 or MGST2 or GSTZ1 or GSTM1 or MGST3 or GSTO1 or GSTM4 or GSTA4 or GSTK1 or GSTM2

60. (No1) (HMR_1119No1)
   2.0276e-07 prot_P10620 [extracellular] + pmet_HMR_1119 [cytosol] → 12-oxo-c-LTB3 [cytosol]
   Genes: MGST1

61. (reversible) (arm) (arm_HMR_1119_REV)
   12-oxo-c-LTB3 → pmet_HMR_1119_REV  (cytosol)
   Genes: MGST1 or GSTO2 or GSTP1 or MGST2 or GSTZ1 or GSTM1 or MGST3 or GSTO1 or GSTM4 or GSTA4 or GSTK1 or GSTM2

62. (reversible) (No1) (HMR_1119_REVNo1)
   2.8935e-08 prot_P10620 [extracellular] + pmet_HMR_1119_REV [cytosol] → 12-keto-LTB4 [cytosol] + GSH [cytosol]
   Genes: MGST1

63. (No1) (HMR_1081No1)
   GSH [cytosol] + leukotriene A4 [cytosol] + 2.3148e-05 prot_Q16873 [extracellular] → leukotriene C4 [cytosol]
   Genes: LTC4S

64. (arm) (arm_HMR_4796)
   H2O + leukotriene C4 → pmet_HMR_4796  (cytosol)
   Genes: GGT1 or GGT7 or GGTLC3

65. (No1) (HMR_4796No1)
   2.4155e-07 prot_P19440 [extracellular] + pmet_HMR_4796 [cytosol] → glutamate [cytosol] + LTD4 [cytosol]
   Genes: GGT1

66. (No2) (HMR_4796No2)
   2.4155e-07 prot_Q9UJ14 [extracellular] + pmet_HMR_4796 [cytosol] → glutamate [cytosol] + LTD4 [cytosol]
   Genes: GGT7

67. (No3) (HMR_4796No3)
   2.4155e-07 prot_B5MD39 [extracellular] + pmet_HMR_4796 [cytosol] → glutamate [cytosol] + LTD4 [cytosol]
   Genes: GGTLC3

68. (reversible) (No2) (HMR_1119_REVNo2)
   2.8935e-08 prot_Q9H4Y5 [extracellular] + pmet_HMR_1119_REV [cytosol] → 12-keto-LTB4 [cytosol] + GSH [cytosol]
   Genes: GSTO2

69. (reversible) (No3) (HMR_1119_REVNo3)
   2.8935e-08 prot_P09211 [extracellular] + pmet_HMR_1119_REV [cytosol] → 12-keto-LTB4 [cytosol] + GSH [cytosol]
   Genes: GSTP1

70. (reversible) (No4) (HMR_1119_REVNo4)
   2.8935e-08 prot_Q99735 [extracellular] + pmet_HMR_1119_REV [cytosol] → 12-keto-LTB4 [cytosol] + GSH [cytosol]
   Genes: MGST2

71. (reversible) (No5) (HMR_1119_REVNo5)
   2.8935e-08 prot_O43708 [extracellular] + pmet_HMR_1119_REV [cytosol] → 12-keto-LTB4 [cytosol] + GSH [cytosol]
   Genes: GSTZ1

72. (reversible) (No6) (HMR_1119_REVNo6)
   2.8935e-08 prot_P09488 [extracellular] + pmet_HMR_1119_REV [cytosol] → 12-keto-LTB4 [cytosol] + GSH [cytosol]
   Genes: GSTM1

73. (reversible) (No7) (HMR_1119_REVNo7)
   2.8935e-08 prot_O14880 [extracellular] + pmet_HMR_1119_REV [cytosol] → 12-keto-LTB4 [cytosol] + GSH [cytosol]
   Genes: MGST3

74. (reversible) (No8) (HMR_1119_REVNo8)
   2.8935e-08 prot_P78417 [extracellular] + pmet_HMR_1119_REV [cytosol] → 12-keto-LTB4 [cytosol] + GSH [cytosol]
   Genes: GSTO1

75. (reversible) (No9) (HMR_1119_REVNo9)
   2.8935e-08 prot_Q03013 [extracellular] + pmet_HMR_1119_REV [cytosol] → 12-keto-LTB4 [cytosol] + GSH [cytosol]
   Genes: GSTM4

76. (reversible) (No10) (HMR_1119_REVNo10)
   2.8935e-08 prot_O15217 [extracellular] + pmet_HMR_1119_REV [cytosol] → 12-keto-LTB4 [cytosol] + GSH [cytosol]
   Genes: GSTA4

77. (reversible) (No11) (HMR_1119_REVNo11)
   2.8935e-08 prot_Q9Y2Q3 [extracellular] + pmet_HMR_1119_REV [cytosol] → 12-keto-LTB4 [cytosol] + GSH [cytosol]
   Genes: GSTK1

78. (reversible) (No12) (HMR_1119_REVNo12)
   2.8935e-08 prot_P28161 [extracellular] + pmet_HMR_1119_REV [cytosol] → 12-keto-LTB4 [cytosol] + GSH [cytosol]
   Genes: GSTM2

79. (reversible) (arm) (arm_HMR_1123_REV)
   12-oxo-c-LTB3 + H+ + NADPH → pmet_HMR_1123_REV  (cytosol)
   Genes: DHRS4 or CBR3

80. (reversible) (No1) (HMR_1123_REVNo1)
   1.5518e-06 prot_Q9BTZ2 [extracellular] + pmet_HMR_1123_REV [cytosol] → 10,11-dihydro-12R-hydroxy-LTC4 [cytosol] + NADP+ [cytosol]
   Genes: DHRS4

81. (arm) (arm_HMR_1123)
   10,11-dihydro-12R-hydroxy-LTC4 + NADP+ → pmet_HMR_1123  (cytosol)
   Genes: DHRS4 or CBR3

82. (No1) (HMR_1123No1)
   1.1431e-06 prot_Q9BTZ2 [extracellular] + pmet_HMR_1123 [cytosol] → 12-oxo-c-LTB3 [cytosol] + H+ [cytosol] + NADPH [cytosol]
   Genes: DHRS4

83. (No2) (HMR_1123No2)
   1.1431e-06 prot_O75828 [extracellular] + pmet_HMR_1123 [cytosol] → 12-oxo-c-LTB3 [cytosol] + H+ [cytosol] + NADPH [cytosol]
   Genes: CBR3

84. (reversible) (No2) (HMR_1123_REVNo2)
   1.5518e-06 prot_O75828 [extracellular] + pmet_HMR_1123_REV [cytosol] → 10,11-dihydro-12R-hydroxy-LTC4 [cytosol] + NADP+ [cytosol]
   Genes: CBR3

85. (No2) (HMR_1119No2)
   2.0276e-07 prot_Q9H4Y5 [extracellular] + pmet_HMR_1119 [cytosol] → 12-oxo-c-LTB3 [cytosol]
   Genes: GSTO2

86. (No3) (HMR_1119No3)
   2.0276e-07 prot_P09211 [extracellular] + pmet_HMR_1119 [cytosol] → 12-oxo-c-LTB3 [cytosol]
   Genes: GSTP1

87. (No4) (HMR_1119No4)
   2.0276e-07 prot_Q99735 [extracellular] + pmet_HMR_1119 [cytosol] → 12-oxo-c-LTB3 [cytosol]
   Genes: MGST2

88. (No5) (HMR_1119No5)
   2.0276e-07 prot_O43708 [extracellular] + pmet_HMR_1119 [cytosol] → 12-oxo-c-LTB3 [cytosol]
   Genes: GSTZ1

89. (No6) (HMR_1119No6)
   2.0276e-07 prot_P09488 [extracellular] + pmet_HMR_1119 [cytosol] → 12-oxo-c-LTB3 [cytosol]
   Genes: GSTM1

90. (No7) (HMR_1119No7)
   2.0276e-07 prot_O14880 [extracellular] + pmet_HMR_1119 [cytosol] → 12-oxo-c-LTB3 [cytosol]
   Genes: MGST3

91. (No8) (HMR_1119No8)
   2.0276e-07 prot_P78417 [extracellular] + pmet_HMR_1119 [cytosol] → 12-oxo-c-LTB3 [cytosol]
   Genes: GSTO1

92. (No9) (HMR_1119No9)
   2.0276e-07 prot_Q03013 [extracellular] + pmet_HMR_1119 [cytosol] → 12-oxo-c-LTB3 [cytosol]
   Genes: GSTM4

93. (No10) (HMR_1119No10)
   2.0276e-07 prot_O15217 [extracellular] + pmet_HMR_1119 [cytosol] → 12-oxo-c-LTB3 [cytosol]
   Genes: GSTA4

94. (No11) (HMR_1119No11)
   2.0276e-07 prot_Q9Y2Q3 [extracellular] + pmet_HMR_1119 [cytosol] → 12-oxo-c-LTB3 [cytosol]
   Genes: GSTK1

95. (No12) (HMR_1119No12)
   2.0276e-07 prot_P28161 [extracellular] + pmet_HMR_1119 [cytosol] → 12-oxo-c-LTB3 [cytosol]
   Genes: GSTM2

96. (No2) (HMR_1100No2)
   1.1292e-06 prot_O75828 [extracellular] + pmet_HMR_1100 [cytosol] → 12-keto-LTB4 [cytosol] + H+ [cytosol] + NADH [cytosol]
   Genes: CBR3

97. (No2) (HMR_1080No2)
   pmet_HMR_1080 [cytosol] + 1.8643e-05 prot_Q9H4A4 [extracellular] → leukotriene B4 [cytosol]
   Genes: RNPEP

98. (arm) (arm_HMR_1084)
   H+ + leukotriene C4 → pmet_HMR_1084  (extracellular)
   Genes: GGT1 or GGT7

99. (No1) (HMR_1084No1)
   2.4155e-07 prot_P19440 + pmet_HMR_1084 → 5-L-gamma-glutamyl + LTD4  (extracellular)
   Genes: GGT1

100. (No2) (HMR_1084No2)
   2.4155e-07 prot_Q9UJ14 + pmet_HMR_1084 → 5-L-gamma-glutamyl + LTD4  (extracellular)
   Genes: GGT7

101. (arm) (arm_HMR_1101)
   leukotriene B4 + NAD+ → pmet_HMR_1101  (mitochondria)
   Genes: DHRS4 or CBR3

102. (No1) (HMR_1101No1)
   1.1292e-06 prot_Q9BTZ2 [extracellular] + pmet_HMR_1101 [mitochondria] → 12-keto-LTB4 [mitochondria] + H+ [mitochondria] + NADH [mitochondria]
   Genes: DHRS4

103. (arm) (arm_HMR_1120)
   12-keto-LTB4 + GSH → pmet_HMR_1120  (mitochondria)
   Genes: MGST1 or GSTO2 or GSTP1 or MGST2 or GSTZ1 or GSTM1 or MGST3 or GSTO1 or GSTM4 or GSTA4 or GSTK1 or GSTM2

104. (No1) (HMR_1120No1)
   2.0276e-07 prot_P10620 [extracellular] + pmet_HMR_1120 [mitochondria] → 12-oxo-c-LTB3 [mitochondria]
   Genes: MGST1

105. (reversible) (arm) (arm_HMR_1120_REV)
   12-oxo-c-LTB3 → pmet_HMR_1120_REV  (mitochondria)
   Genes: MGST1 or GSTO2 or GSTP1 or MGST2 or GSTZ1 or GSTM1 or MGST3 or GSTO1 or GSTM4 or GSTA4 or GSTK1 or GSTM2

106. (reversible) (No1) (HMR_1120_REVNo1)
   2.8935e-08 prot_P10620 [extracellular] + pmet_HMR_1120_REV [mitochondria] → 12-keto-LTB4 [mitochondria] + GSH [mitochondria]
   Genes: MGST1

107. (reversible) (No2) (HMR_1120_REVNo2)
   2.8935e-08 prot_Q9H4Y5 [extracellular] + pmet_HMR_1120_REV [mitochondria] → 12-keto-LTB4 [mitochondria] + GSH [mitochondria]
   Genes: GSTO2

108. (reversible) (No3) (HMR_1120_REVNo3)
   2.8935e-08 prot_P09211 [extracellular] + pmet_HMR_1120_REV [mitochondria] → 12-keto-LTB4 [mitochondria] + GSH [mitochondria]
   Genes: GSTP1

109. (reversible) (No4) (HMR_1120_REVNo4)
   2.8935e-08 prot_Q99735 [extracellular] + pmet_HMR_1120_REV [mitochondria] → 12-keto-LTB4 [mitochondria] + GSH [mitochondria]
   Genes: MGST2

110. (reversible) (No5) (HMR_1120_REVNo5)
   2.8935e-08 prot_O43708 [extracellular] + pmet_HMR_1120_REV [mitochondria] → 12-keto-LTB4 [mitochondria] + GSH [mitochondria]
   Genes: GSTZ1

111. (reversible) (No6) (HMR_1120_REVNo6)
   2.8935e-08 prot_P09488 [extracellular] + pmet_HMR_1120_REV [mitochondria] → 12-keto-LTB4 [mitochondria] + GSH [mitochondria]
   Genes: GSTM1

112. (reversible) (No7) (HMR_1120_REVNo7)
   2.8935e-08 prot_O14880 [extracellular] + pmet_HMR_1120_REV [mitochondria] → 12-keto-LTB4 [mitochondria] + GSH [mitochondria]
   Genes: MGST3

113. (reversible) (No8) (HMR_1120_REVNo8)
   2.8935e-08 prot_P78417 [extracellular] + pmet_HMR_1120_REV [mitochondria] → 12-keto-LTB4 [mitochondria] + GSH [mitochondria]
   Genes: GSTO1

114. (reversible) (No9) (HMR_1120_REVNo9)
   2.8935e-08 prot_Q03013 [extracellular] + pmet_HMR_1120_REV [mitochondria] → 12-keto-LTB4 [mitochondria] + GSH [mitochondria]
   Genes: GSTM4

115. (reversible) (No10) (HMR_1120_REVNo10)
   2.8935e-08 prot_O15217 [extracellular] + pmet_HMR_1120_REV [mitochondria] → 12-keto-LTB4 [mitochondria] + GSH [mitochondria]
   Genes: GSTA4

116. (reversible) (No11) (HMR_1120_REVNo11)
   2.8935e-08 prot_Q9Y2Q3 [extracellular] + pmet_HMR_1120_REV [mitochondria] → 12-keto-LTB4 [mitochondria] + GSH [mitochondria]
   Genes: GSTK1

117. (reversible) (No12) (HMR_1120_REVNo12)
   2.8935e-08 prot_P28161 [extracellular] + pmet_HMR_1120_REV [mitochondria] → 12-keto-LTB4 [mitochondria] + GSH [mitochondria]
   Genes: GSTM2

118. (reversible) (arm) (arm_HMR_1124_REV)
   12-oxo-c-LTB3 + H+ + NADPH → pmet_HMR_1124_REV  (mitochondria)
   Genes: DHRS4 or CBR3

119. (reversible) (No1) (HMR_1124_REVNo1)
   1.5518e-06 prot_Q9BTZ2 [extracellular] + pmet_HMR_1124_REV [mitochondria] → 10,11-dihydro-12R-hydroxy-LTC4 [mitochondria] + NADP+ [mitochondria]
   Genes: DHRS4

120. (arm) (arm_HMR_1124)
   10,11-dihydro-12R-hydroxy-LTC4 + NADP+ → pmet_HMR_1124  (mitochondria)
   Genes: DHRS4 or CBR3

121. (No1) (HMR_1124No1)
   1.1431e-06 prot_Q9BTZ2 [extracellular] + pmet_HMR_1124 [mitochondria] → 12-oxo-c-LTB3 [mitochondria] + H+ [mitochondria] + NADPH [mitochondria]
   Genes: DHRS4

122. (No2) (HMR_1124No2)
   1.1431e-06 prot_O75828 [extracellular] + pmet_HMR_1124 [mitochondria] → 12-oxo-c-LTB3 [mitochondria] + H+ [mitochondria] + NADPH [mitochondria]
   Genes: CBR3

123. (reversible) (No2) (HMR_1124_REVNo2)
   1.5518e-06 prot_O75828 [extracellular] + pmet_HMR_1124_REV [mitochondria] → 10,11-dihydro-12R-hydroxy-LTC4 [mitochondria] + NADP+ [mitochondria]
   Genes: CBR3

124. (No2) (HMR_1120No2)
   2.0276e-07 prot_Q9H4Y5 [extracellular] + pmet_HMR_1120 [mitochondria] → 12-oxo-c-LTB3 [mitochondria]
   Genes: GSTO2

125. (No3) (HMR_1120No3)
   2.0276e-07 prot_P09211 [extracellular] + pmet_HMR_1120 [mitochondria] → 12-oxo-c-LTB3 [mitochondria]
   Genes: GSTP1

126. (No4) (HMR_1120No4)
   2.0276e-07 prot_Q99735 [extracellular] + pmet_HMR_1120 [mitochondria] → 12-oxo-c-LTB3 [mitochondria]
   Genes: MGST2

127. (No5) (HMR_1120No5)
   2.0276e-07 prot_O43708 [extracellular] + pmet_HMR_1120 [mitochondria] → 12-oxo-c-LTB3 [mitochondria]
   Genes: GSTZ1

128. (No6) (HMR_1120No6)
   2.0276e-07 prot_P09488 [extracellular] + pmet_HMR_1120 [mitochondria] → 12-oxo-c-LTB3 [mitochondria]
   Genes: GSTM1

129. (No7) (HMR_1120No7)
   2.0276e-07 prot_O14880 [extracellular] + pmet_HMR_1120 [mitochondria] → 12-oxo-c-LTB3 [mitochondria]
   Genes: MGST3

130. (No8) (HMR_1120No8)
   2.0276e-07 prot_P78417 [extracellular] + pmet_HMR_1120 [mitochondria] → 12-oxo-c-LTB3 [mitochondria]
   Genes: GSTO1

131. (No9) (HMR_1120No9)
   2.0276e-07 prot_Q03013 [extracellular] + pmet_HMR_1120 [mitochondria] → 12-oxo-c-LTB3 [mitochondria]
   Genes: GSTM4

132. (No10) (HMR_1120No10)
   2.0276e-07 prot_O15217 [extracellular] + pmet_HMR_1120 [mitochondria] → 12-oxo-c-LTB3 [mitochondria]
   Genes: GSTA4

133. (No11) (HMR_1120No11)
   2.0276e-07 prot_Q9Y2Q3 [extracellular] + pmet_HMR_1120 [mitochondria] → 12-oxo-c-LTB3 [mitochondria]
   Genes: GSTK1

134. (No12) (HMR_1120No12)
   2.0276e-07 prot_P28161 [extracellular] + pmet_HMR_1120 [mitochondria] → 12-oxo-c-LTB3 [mitochondria]
   Genes: GSTM2

135. (No2) (HMR_1101No2)
   1.1292e-06 prot_O75828 [extracellular] + pmet_HMR_1101 [mitochondria] → 12-keto-LTB4 [mitochondria] + H+ [mitochondria] + NADH [mitochondria]
   Genes: CBR3

136. (arm) (arm_HMR_1102)
   leukotriene B4 + NADP+ → pmet_HMR_1102  (mitochondria)
   Genes: DHRS4 or CBR3

137. (No1) (HMR_1102No1)
   1.1431e-06 prot_Q9BTZ2 [extracellular] + pmet_HMR_1102 [mitochondria] → 12-keto-LTB4 [mitochondria] + H+ [mitochondria] + NADPH [mitochondria]
   Genes: DHRS4

138. (No2) (HMR_1102No2)
   1.1431e-06 prot_O75828 [extracellular] + pmet_HMR_1102 [mitochondria] → 12-keto-LTB4 [mitochondria] + H+ [mitochondria] + NADPH [mitochondria]
   Genes: CBR3

139. (arm) (arm_HMR_1103)
   leukotriene B4 + NAD+ → pmet_HMR_1103  (endoplasmic reticulum)
   Genes: DHRS4 or CBR3

140. (No1) (HMR_1103No1)
   1.1292e-06 prot_Q9BTZ2 [extracellular] + pmet_HMR_1103 [endoplasmic reticulum] → 12-keto-LTB4 [endoplasmic reticulum] + H+ [endoplasmic reticulum] + NADH [endoplasmic reticulum]
   Genes: DHRS4

141. (arm) (arm_HMR_1121)
   12-keto-LTB4 + GSH → pmet_HMR_1121  (endoplasmic reticulum)
   Genes: MGST1 or GSTO2 or GSTP1 or MGST2 or GSTZ1 or GSTM1 or MGST3 or GSTO1 or GSTM4 or GSTA4 or GSTK1 or GSTM2

142. (No1) (HMR_1121No1)
   2.0276e-07 prot_P10620 [extracellular] + pmet_HMR_1121 [endoplasmic reticulum] → 12-oxo-c-LTB3 [endoplasmic reticulum]
   Genes: MGST1

143. (reversible) (arm) (arm_HMR_1121_REV)
   12-oxo-c-LTB3 → pmet_HMR_1121_REV  (endoplasmic reticulum)
   Genes: MGST1 or GSTO2 or GSTP1 or MGST2 or GSTZ1 or GSTM1 or MGST3 or GSTO1 or GSTM4 or GSTA4 or GSTK1 or GSTM2

144. (reversible) (No1) (HMR_1121_REVNo1)
   2.8935e-08 prot_P10620 [extracellular] + pmet_HMR_1121_REV [endoplasmic reticulum] → 12-keto-LTB4 [endoplasmic reticulum] + GSH [endoplasmic reticulum]
   Genes: MGST1

145. (reversible) (No2) (HMR_1121_REVNo2)
   2.8935e-08 prot_Q9H4Y5 [extracellular] + pmet_HMR_1121_REV [endoplasmic reticulum] → 12-keto-LTB4 [endoplasmic reticulum] + GSH [endoplasmic reticulum]
   Genes: GSTO2

146. (reversible) (No3) (HMR_1121_REVNo3)
   2.8935e-08 prot_P09211 [extracellular] + pmet_HMR_1121_REV [endoplasmic reticulum] → 12-keto-LTB4 [endoplasmic reticulum] + GSH [endoplasmic reticulum]
   Genes: GSTP1

147. (reversible) (No4) (HMR_1121_REVNo4)
   2.8935e-08 prot_Q99735 [extracellular] + pmet_HMR_1121_REV [endoplasmic reticulum] → 12-keto-LTB4 [endoplasmic reticulum] + GSH [endoplasmic reticulum]
   Genes: MGST2

148. (reversible) (No5) (HMR_1121_REVNo5)
   2.8935e-08 prot_O43708 [extracellular] + pmet_HMR_1121_REV [endoplasmic reticulum] → 12-keto-LTB4 [endoplasmic reticulum] + GSH [endoplasmic reticulum]
   Genes: GSTZ1

149. (reversible) (No6) (HMR_1121_REVNo6)
   2.8935e-08 prot_P09488 [extracellular] + pmet_HMR_1121_REV [endoplasmic reticulum] → 12-keto-LTB4 [endoplasmic reticulum] + GSH [endoplasmic reticulum]
   Genes: GSTM1

150. (reversible) (No7) (HMR_1121_REVNo7)
   2.8935e-08 prot_O14880 [extracellular] + pmet_HMR_1121_REV [endoplasmic reticulum] → 12-keto-LTB4 [endoplasmic reticulum] + GSH [endoplasmic reticulum]
   Genes: MGST3

151. (reversible) (No8) (HMR_1121_REVNo8)
   2.8935e-08 prot_P78417 [extracellular] + pmet_HMR_1121_REV [endoplasmic reticulum] → 12-keto-LTB4 [endoplasmic reticulum] + GSH [endoplasmic reticulum]
   Genes: GSTO1

152. (reversible) (No9) (HMR_1121_REVNo9)
   2.8935e-08 prot_Q03013 [extracellular] + pmet_HMR_1121_REV [endoplasmic reticulum] → 12-keto-LTB4 [endoplasmic reticulum] + GSH [endoplasmic reticulum]
   Genes: GSTM4

153. (reversible) (No10) (HMR_1121_REVNo10)
   2.8935e-08 prot_O15217 [extracellular] + pmet_HMR_1121_REV [endoplasmic reticulum] → 12-keto-LTB4 [endoplasmic reticulum] + GSH [endoplasmic reticulum]
   Genes: GSTA4

154. (reversible) (No11) (HMR_1121_REVNo11)
   2.8935e-08 prot_Q9Y2Q3 [extracellular] + pmet_HMR_1121_REV [endoplasmic reticulum] → 12-keto-LTB4 [endoplasmic reticulum] + GSH [endoplasmic reticulum]
   Genes: GSTK1

155. (reversible) (No12) (HMR_1121_REVNo12)
   2.8935e-08 prot_P28161 [extracellular] + pmet_HMR_1121_REV [endoplasmic reticulum] → 12-keto-LTB4 [endoplasmic reticulum] + GSH [endoplasmic reticulum]
   Genes: GSTM2

156. (No2) (HMR_1121No2)
   2.0276e-07 prot_Q9H4Y5 [extracellular] + pmet_HMR_1121 [endoplasmic reticulum] → 12-oxo-c-LTB3 [endoplasmic reticulum]
   Genes: GSTO2

157. (No3) (HMR_1121No3)
   2.0276e-07 prot_P09211 [extracellular] + pmet_HMR_1121 [endoplasmic reticulum] → 12-oxo-c-LTB3 [endoplasmic reticulum]
   Genes: GSTP1

158. (No4) (HMR_1121No4)
   2.0276e-07 prot_Q99735 [extracellular] + pmet_HMR_1121 [endoplasmic reticulum] → 12-oxo-c-LTB3 [endoplasmic reticulum]
   Genes: MGST2

159. (No5) (HMR_1121No5)
   2.0276e-07 prot_O43708 [extracellular] + pmet_HMR_1121 [endoplasmic reticulum] → 12-oxo-c-LTB3 [endoplasmic reticulum]
   Genes: GSTZ1

160. (No6) (HMR_1121No6)
   2.0276e-07 prot_P09488 [extracellular] + pmet_HMR_1121 [endoplasmic reticulum] → 12-oxo-c-LTB3 [endoplasmic reticulum]
   Genes: GSTM1

161. (No7) (HMR_1121No7)
   2.0276e-07 prot_O14880 [extracellular] + pmet_HMR_1121 [endoplasmic reticulum] → 12-oxo-c-LTB3 [endoplasmic reticulum]
   Genes: MGST3

162. (No8) (HMR_1121No8)
   2.0276e-07 prot_P78417 [extracellular] + pmet_HMR_1121 [endoplasmic reticulum] → 12-oxo-c-LTB3 [endoplasmic reticulum]
   Genes: GSTO1

163. (No9) (HMR_1121No9)
   2.0276e-07 prot_Q03013 [extracellular] + pmet_HMR_1121 [endoplasmic reticulum] → 12-oxo-c-LTB3 [endoplasmic reticulum]
   Genes: GSTM4

164. (No10) (HMR_1121No10)
   2.0276e-07 prot_O15217 [extracellular] + pmet_HMR_1121 [endoplasmic reticulum] → 12-oxo-c-LTB3 [endoplasmic reticulum]
   Genes: GSTA4

165. (No11) (HMR_1121No11)
   2.0276e-07 prot_Q9Y2Q3 [extracellular] + pmet_HMR_1121 [endoplasmic reticulum] → 12-oxo-c-LTB3 [endoplasmic reticulum]
   Genes: GSTK1

166. (No12) (HMR_1121No12)
   2.0276e-07 prot_P28161 [extracellular] + pmet_HMR_1121 [endoplasmic reticulum] → 12-oxo-c-LTB3 [endoplasmic reticulum]
   Genes: GSTM2

167. (No2) (HMR_1103No2)
   1.1292e-06 prot_O75828 [extracellular] + pmet_HMR_1103 [endoplasmic reticulum] → 12-keto-LTB4 [endoplasmic reticulum] + H+ [endoplasmic reticulum] + NADH [endoplasmic reticulum]
   Genes: CBR3

168. (arm) (arm_HMR_1105)
   leukotriene B4 + NADP+ → pmet_HMR_1105  (peroxisome)
   Genes: DHRS4 or CBR3

169. (No1) (HMR_1105No1)
   1.1431e-06 prot_Q9BTZ2 [extracellular] + pmet_HMR_1105 [peroxisome] → 12-keto-LTB4 [peroxisome] + H+ [peroxisome] + NADPH [peroxisome]
   Genes: DHRS4

170. (arm) (arm_HMR_1122)
   12-keto-LTB4 + GSH → pmet_HMR_1122  (peroxisome)
   Genes: MGST1 or GSTO2 or GSTP1 or MGST2 or GSTZ1 or GSTM1 or MGST3 or GSTO1 or GSTM4 or GSTA4 or GSTK1 or GSTM2

171. (No1) (HMR_1122No1)
   2.0276e-07 prot_P10620 [extracellular] + pmet_HMR_1122 [peroxisome] → 12-oxo-c-LTB3 [peroxisome]
   Genes: MGST1

172. (reversible) (arm) (arm_HMR_1122_REV)
   12-oxo-c-LTB3 → pmet_HMR_1122_REV  (peroxisome)
   Genes: MGST1 or GSTO2 or GSTP1 or MGST2 or GSTZ1 or GSTM1 or MGST3 or GSTO1 or GSTM4 or GSTA4 or GSTK1 or GSTM2

173. (reversible) (No1) (HMR_1122_REVNo1)
   2.8935e-08 prot_P10620 [extracellular] + pmet_HMR_1122_REV [peroxisome] → 12-keto-LTB4 [peroxisome] + GSH [peroxisome]
   Genes: MGST1

174. (No1) (HMR_1230No1)
   12-keto-LTB4 [peroxisome] + H+ [peroxisome] + NADH [peroxisome] + 3.7037e-06 prot_Q14914 [extracellular] → 10,11-dihydro-12-oxo-LTB4 [peroxisome] + NAD+ [peroxisome]
   Genes: PTGR1

175. (arm) (arm_HMR_1233)
   10,11-dihydro-12-oxo-LTB4 + H+ + NADPH → pmet_HMR_1233  (peroxisome)
   Genes: DHRS4 or CBR3

176. (No1) (HMR_1233No1)
   1.5518e-06 prot_Q9BTZ2 [extracellular] + pmet_HMR_1233 [peroxisome] → 10,11-dihydro-LTB4 [peroxisome] + NADP+ [peroxisome]
   Genes: DHRS4

177. (reversible) (arm) (arm_HMR_1266_REV)
   10,11-dihydro-LTB4 + ATP + CoA → pmet_HMR_1266_REV  (peroxisome)
   Genes: ACSL4 or ACSL3 or SLC27A2 or ACSL1 or ACSL5

178. (reversible) (No1) (HMR_1266_REVNo1)
   0.0095785 prot_O60488 [extracellular] + pmet_HMR_1266_REV [peroxisome] → 10,11-dihydro-LTB4-CoA [peroxisome] + AMP [peroxisome] + PPi [peroxisome]
   Genes: ACSL4

179. (arm) (arm_HMR_1266)
   10,11-dihydro-LTB4-CoA + AMP + PPi → pmet_HMR_1266  (peroxisome)
   Genes: ACSL4 or ACSL3 or SLC27A2 or ACSL1 or ACSL5

180. (No1) (HMR_1266No1)
   0.00023148 prot_O60488 [extracellular] + pmet_HMR_1266 [peroxisome] → 10,11-dihydro-LTB4 [peroxisome] + ATP [peroxisome] + CoA [peroxisome]
   Genes: ACSL4

181. (No2) (HMR_1266No2)
   0.00023148 prot_O95573 [extracellular] + pmet_HMR_1266 [peroxisome] → 10,11-dihydro-LTB4 [peroxisome] + ATP [peroxisome] + CoA [peroxisome]
   Genes: ACSL3

182. (No3) (HMR_1266No3)
   0.00023148 prot_O14975 [extracellular] + pmet_HMR_1266 [peroxisome] → 10,11-dihydro-LTB4 [peroxisome] + ATP [peroxisome] + CoA [peroxisome]
   Genes: SLC27A2

183. (No4) (HMR_1266No4)
   0.00023148 prot_P33121 [extracellular] + pmet_HMR_1266 [peroxisome] → 10,11-dihydro-LTB4 [peroxisome] + ATP [peroxisome] + CoA [peroxisome]
   Genes: ACSL1

184. (No5) (HMR_1266No5)
   0.00023148 prot_Q9ULC5 [extracellular] + pmet_HMR_1266 [peroxisome] → 10,11-dihydro-LTB4 [peroxisome] + ATP [peroxisome] + CoA [peroxisome]
   Genes: ACSL5

185. (arm) (arm_HMR_1271)
   10,11-dihydro-LTB4-CoA + O2 → pmet_HMR_1271  (peroxisome)
   Genes: ACOX3 or ACOX1

186. (No1) (HMR_1271No1)
   12.8601 prot_O15254 [extracellular] + pmet_HMR_1271 [peroxisome] → 5(S),12(R)-dihydroxy-eicosa-2,8-trans-6,14-cis-tetraenoyl-CoA [peroxisome] + H2O2 [peroxisome]
   Genes: ACOX3

187. (No1) (HMR_1273No1)
   5(S),12(R)-dihydroxy-eicosa-2,8-trans-6,14-cis-tetraenoyl-CoA [peroxisome] + H2O [peroxisome] + 1.5288e-07 prot_P40939 [extracellular] + 1.5288e-07 prot_Q08426 [extracellular] + 1.5288e-07 prot_O75521 [extracellular] + 1.5288e-07 prot_P42126 [extracellular] → 3(S),5(S),12(R)-trihydroxy-eicosa-8-trans-6,14-cis-trienoyl-CoA [peroxisome]
   Genes: HADHA and EHHADH and ECI1 and ECI2

188. (No1) (HMR_1275No1)
   3(S),5(S),12(R)-trihydroxy-eicosa-8-trans-6,14-cis-trienoyl-CoA [peroxisome] + NAD+ [peroxisome] + 1.5288e-07 prot_Q08426 [extracellular] + 1.5288e-07 prot_P09110 [extracellular] + 1.5288e-07 prot_P51659 [extracellular] → 3-oxo-5(S),12(R)-dihydroxy-eicosa-8-trans-6,14-cis-trienoyl-CoA [peroxisome] + H+ [peroxisome] + NADH [peroxisome]
   Genes: ACAA1 and EHHADH and HSD17B4

189. (No1) (HMR_1277No1)
   3-oxo-5(S),12(R)-dihydroxy-eicosa-8-trans-6,14-cis-trienoyl-CoA [peroxisome] + CoA [peroxisome] + 1.8769e-05 prot_P09110 [extracellular] + 1.8769e-05 prot_Q9ULV0 [extracellular] → 3(S),10(R)-OH-octadeca-6-trans-4,12-cis-trienoyl-CoA [peroxisome] + acetyl-CoA [peroxisome]
   Genes: ACAA1 and MYO5B

190. (arm) (arm_HMR_1279)
   3(S),10(R)-OH-octadeca-6-trans-4,12-cis-trienoyl-CoA + H2O → pmet_HMR_1279  (peroxisome)
   Genes: ACOT7 or ACOT2 or ACOT1

191. (No1) (HMR_1279No1)
   8.4175e-07 prot_O00154 [extracellular] + pmet_HMR_1279 [peroxisome] → 3(S),10(R)-OH-octadeca-6-trans-4,12-cis-trienoate [peroxisome] + CoA [peroxisome] + H+ [peroxisome]
   Genes: ACOT7

192. (No2) (HMR_1279No2)
   8.4175e-07 prot_P49753 [extracellular] + pmet_HMR_1279 [peroxisome] → 3(S),10(R)-OH-octadeca-6-trans-4,12-cis-trienoate [peroxisome] + CoA [peroxisome] + H+ [peroxisome]
   Genes: ACOT2

193. (No3) (HMR_1279No3)
   8.4175e-07 prot_Q86TX2 [extracellular] + pmet_HMR_1279 [peroxisome] → 3(S),10(R)-OH-octadeca-6-trans-4,12-cis-trienoate [peroxisome] + CoA [peroxisome] + H+ [peroxisome]
   Genes: ACOT1

194. (No2) (HMR_1271No2)
   12.8601 prot_Q15067 [extracellular] + pmet_HMR_1271 [peroxisome] → 5(S),12(R)-dihydroxy-eicosa-2,8-trans-6,14-cis-tetraenoyl-CoA [peroxisome] + H2O2 [peroxisome]
   Genes: ACOX1

195. (reversible) (No2) (HMR_1266_REVNo2)
   0.0095785 prot_O95573 [extracellular] + pmet_HMR_1266_REV [peroxisome] → 10,11-dihydro-LTB4-CoA [peroxisome] + AMP [peroxisome] + PPi [peroxisome]
   Genes: ACSL3

196. (reversible) (No3) (HMR_1266_REVNo3)
   0.0095785 prot_O14975 [extracellular] + pmet_HMR_1266_REV [peroxisome] → 10,11-dihydro-LTB4-CoA [peroxisome] + AMP [peroxisome] + PPi [peroxisome]
   Genes: SLC27A2

197. (reversible) (No4) (HMR_1266_REVNo4)
   0.0095785 prot_P33121 [extracellular] + pmet_HMR_1266_REV [peroxisome] → 10,11-dihydro-LTB4-CoA [peroxisome] + AMP [peroxisome] + PPi [peroxisome]
   Genes: ACSL1

198. (reversible) (No5) (HMR_1266_REVNo5)
   0.0095785 prot_Q9ULC5 [extracellular] + pmet_HMR_1266_REV [peroxisome] → 10,11-dihydro-LTB4-CoA [peroxisome] + AMP [peroxisome] + PPi [peroxisome]
   Genes: ACSL5

199. (No2) (HMR_1233No2)
   1.5518e-06 prot_O75828 [extracellular] + pmet_HMR_1233 [peroxisome] → 10,11-dihydro-LTB4 [peroxisome] + NADP+ [peroxisome]
   Genes: CBR3

200. (reversible) (arm) (arm_HMR_1282_REV)
   10,11-dihydro-12-oxo-LTB4 + H+ + NADPH → pmet_HMR_1282_REV  (peroxisome)
   Genes: DHRS4 or CBR3

201. (reversible) (No1) (HMR_1282_REVNo1)
   1.5518e-06 prot_Q9BTZ2 [extracellular] + pmet_HMR_1282_REV [peroxisome] → 10,11-dihydro-12-epi-LTB4 [peroxisome] + NADP+ [peroxisome]
   Genes: DHRS4

202. (arm) (arm_HMR_1282)
   10,11-dihydro-12-epi-LTB4 + NADP+ → pmet_HMR_1282  (peroxisome)
   Genes: DHRS4 or CBR3

203. (No1) (HMR_1282No1)
   1.1431e-06 prot_Q9BTZ2 [extracellular] + pmet_HMR_1282 [peroxisome] → 10,11-dihydro-12-oxo-LTB4 [peroxisome] + H+ [peroxisome] + NADPH [peroxisome]
   Genes: DHRS4

204. (No2) (HMR_1282No2)
   1.1431e-06 prot_O75828 [extracellular] + pmet_HMR_1282 [peroxisome] → 10,11-dihydro-12-oxo-LTB4 [peroxisome] + H+ [peroxisome] + NADPH [peroxisome]
   Genes: CBR3

205. (reversible) (No2) (HMR_1282_REVNo2)
   1.5518e-06 prot_O75828 [extracellular] + pmet_HMR_1282_REV [peroxisome] → 10,11-dihydro-12-epi-LTB4 [peroxisome] + NADP+ [peroxisome]
   Genes: CBR3

206. (reversible) (No2) (HMR_1122_REVNo2)
   2.8935e-08 prot_Q9H4Y5 [extracellular] + pmet_HMR_1122_REV [peroxisome] → 12-keto-LTB4 [peroxisome] + GSH [peroxisome]
   Genes: GSTO2